Path2Models BMID000000140836: Cyanoamino acid metabolism
Organism: Kluyveromyces lactis (strain ATCC 8585 / CBS 2359 / DSM 70799 / NBRC 1267 / NRRL Y-1140 / WM37)
10 reactions and 9 genes.
The model assigns no subsystems; reactions are grouped by the KEGG pathway of their KEGG reaction, so a group may be only a fragment of its pathway. Arrows are two-way because the pipeline did not curate directions.

1. 5,10-Methylenetetrahydrofolate:glycine hydroxymethyltransferase, EC 2.1.2.1
   (6R)-5,10-methylenetetrahydrofolate + H2O + glycine <-> L-serine + (6S)-5,6,7,8-tetrahydrofolate  (intracellular)
   Genes: KLLA0F01210g or KLLA0F08921g or KLLA0B06754g

2. (5-Glutamyl)-peptide:amino-acid 5-glutamyltransferase, EC 2.3.2.2
   H2O + gamma-Glutamyl-beta-cyanoalanine <-> H(+) + 3-cyano-L-alaninate + L-glutamate  (intracellular)
   Genes: KLLA0C05236g or KLLA0F23012g

3. gamma-Glutamyl-beta-aminopropiononitrile amidohydrolase, EC 2.3.2.2
   H2O + gamma-glutamyl-beta-aminopropiononitrile <-> β-aminopropionitrile + L-glutamate  (intracellular)
   Genes: KLLA0C05236g or KLLA0F23012g

4. RXN-5341.c, EC 3.2.1.21
   H2O + linamarin <-> beta-D-glucose + 2-hydroxy-2-methylpropanenitrile  (intracellular)
   Genes: KLLA0E14631g or KLLA0F04433g

5. RXN-9674.c, EC 3.2.1.21
   beta-D-glucose + (2R)-2-hydroxy-2-methylbutanenitrile <-> lotaustralin + H2O  (intracellular)
   Genes: KLLA0E14631g or KLLA0F04433g

6. RXN-9588.c, EC 3.2.1.-, 3.2.1.21
   H2O + dhurrin <-> beta-D-glucose + (S)-4-hydroxymandelonitrile  (intracellular)
   Genes: KLLA0E14631g or KLLA0F04433g

7. amygdalin beta-glucosidase, EC 3.2.1.117, 3.2.1.21
   H2O + (R)-amygdalin <-> (R)-prunasin + D-glucopyranose  (intracellular)
   Genes: KLLA0E14631g or KLLA0F04433g

8. (R)-Prunasin beta-D-glucohydrolase, EC 3.2.1.118, 3.2.1.21
   H2O + (R)-prunasin <-> mandelonitrile + D-glucopyranose  (intracellular)
   Genes: KLLA0E14631g or KLLA0F04433g

9. L-Asparagine amidohydrolase, EC 3.5.1.1, 3.5.1.38, 3.5.5.4
   NH4(+) + L-aspartate(1-) <-> L-asparagine zwitterion + H2O  (intracellular)
   Genes: KLLA0D12980g or KLLA0B10868g

10. L-aspartate:ammonia ligase (AMP-forming), EC 6.3.1.1, 6.3.5.4
   H(+) + diphosphate(3-) + AMP + L-asparagine zwitterion <-> NH4(+) + ATP + L-aspartate(1-)  (intracellular)
   Genes: KLLA0B10868g or KLLA0D12980g

Genes: KLLA0D12980g, KLLA0B10868g, KLLA0F01210g, KLLA0F08921g, KLLA0B06754g, KLLA0C05236g, KLLA0F23012g, KLLA0E14631g, KLLA0F04433g